# Biosynthesis of amino acids - Agrococcus sp. SL85
KEGG pathway agrs01230
Organism: Agrococcus sp. SL85 (Prokaryotes > Bacteria > Actinomycetota > Agrococcus)
Derived from the reference map by orthology, which does not show that the pathway is active here.
Only part of this genome's gene assignments is listed here.
Class: Pathway map

[Arginine biosynthesis, ornithine => arginine (module M00844, complete in this genome)]
1. Carbamoyl phosphate + L-Ornithine => L-Citrulline. Carbamoyl phosphate + L-Ornithine <=> Orthophosphate + L-Citrulline (R01398, EC 2.1.3.3). Catalysed by ornithine carbamoyltransferase: argF (OVA14_00025).
2. L-Citrulline + L-Aspartate => N-(L-Arginino)succinate. ATP + L-Citrulline + L-Aspartate <=> AMP + Diphosphate + N-(L-Arginino)succinate (R01954, EC 6.3.4.5). Catalysed by argininosuccinate synthase: argG (OVA14_05815).
3. N-(L-Arginino)succinate => L-Arginine + Fumarate. N-(L-Arginino)succinate <=> Fumarate + L-Arginine (R01086, EC 4.3.2.1). Catalysed by argininosuccinate lyase: argH (OVA14_00020).

[Cysteine biosynthesis, serine => cysteine (module M00021, complete in this genome)]
1. L-Serine => O-Acetyl-L-serine. L-Serine + Acetyl-CoA <=> O-Acetyl-L-serine + CoA (R00586, EC 2.3.1.30). Catalysed by serine O-acetyltransferase: cysE (OVA14_00665).
2. O-Acetyl-L-serine + Hydrogen sulfide => L-Cysteine. O-Acetyl-L-serine + Hydrogen sulfide <=> L-Cysteine + Acetate (R00897, EC 2.5.1.47). Catalysed by cysteine synthase: cysK (OVA14_00660).

[Serine biosynthesis, glycerate-3P => serine (module M00020, partly present)]
1. 3-Phospho-D-glycerate <=> 3-Phosphonooxypyruvate. Reaction R01513.
2. 3-Phosphonooxypyruvate <=> O-Phospho-L-serine. O-Phospho-L-serine + 2-Oxoglutarate <=> 3-Phosphonooxypyruvate + L-Glutamate (R04173, EC 2.6.1.52). Catalysed by phosphoserine aminotransferase: serC (OVA14_01705).
3. O-Phospho-L-serine => L-Serine. O-Phospho-L-serine + H2O <=> L-Serine + Orthophosphate (R00582, EC 3.1.3.3). Catalysed by phosphoserine phosphatase: serB (OVA14_11560).

[Further reactions]
  Pyruvate => (S)-2-Acetolactate. (S)-2-Acetolactate + CO2 <=> 2 Pyruvate (R00226, EC 2.2.1.6). Catalysed by acetolactate synthase I/III small subunit: ilvN (OVA14_08225).
  2-Oxobutanoate => (S)-2-Aceto-2-hydroxybutanoate. Pyruvate + 2-Oxobutanoate <=> (S)-2-Aceto-2-hydroxybutanoate + CO2 (R08648, EC 2.2.1.6). Catalysed by acetolactate synthase I/III small subunit: ilvN.
  (2S,4S)-4-Hydroxy-2,3,4,5-tetrahydrodipicolinate => 2,3,4,5-Tetrahydrodipicolinate. 2,3,4,5-Tetrahydrodipicolinate + NAD+ + H2O <=> (2S,4S)-4-Hydroxy-2,3,4,5-tetrahydrodipicolinate + NADH + H+ (R04198, EC 1.17.1.8). Catalysed by 4-hydroxy-tetrahydrodipicolinate reductase: dapB (OVA14_00245).
  (2S,4S)-4-Hydroxy-2,3,4,5-tetrahydrodipicolinate => 2,3,4,5-Tetrahydrodipicolinate. 2,3,4,5-Tetrahydrodipicolinate + NADP+ + H2O <=> (2S,4S)-4-Hydroxy-2,3,4,5-tetrahydrodipicolinate + NADPH + H+ (R04199, EC 1.17.1.8). Catalysed by 4-hydroxy-tetrahydrodipicolinate reductase: dapB.
  LL-2,6-Diaminoheptanedioate <=> meso-2,6-Diaminoheptanedioate (R02735, EC 5.1.1.7). Catalysed by diaminopimelate epimerase: dapF (OVA14_00155).
  N-Succinyl-2-L-amino-6-oxoheptanedioate => N-Succinyl-LL-2,6-diaminoheptanedioate. N-Succinyl-LL-2,6-diaminoheptanedioate + 2-Oxoglutarate <=> N-Succinyl-2-L-amino-6-oxoheptanedioate + L-Glutamate (R04475, EC 2.6.1.17). Catalysed by N-succinyldiaminopimelate aminotransferase: OVA14_09180.
  N-Succinyl-LL-2,6-diaminoheptanedioate => LL-2,6-Diaminoheptanedioate. N-Succinyl-LL-2,6-diaminoheptanedioate + H2O <=> Succinate + LL-2,6-Diaminoheptanedioate (R02734, EC 3.5.1.18). Catalysed by succinyl-diaminopimelate desuccinylase: dapE (OVA14_08985).
  L-Homoserine => O-Phospho-L-homoserine. ATP + L-Homoserine <=> ADP + O-Phospho-L-homoserine (R01771, EC 2.7.1.39). Catalysed by homoserine kinase: thrB (OVA14_00725).
  L-Homocysteine => L-Methionine. 5-Methyltetrahydropteroyltri-L-glutamate + L-Homocysteine <=> Tetrahydropteroyltri-L-glutamate + L-Methionine (R04405, EC 2.1.1.14). Catalysed by 5-methyltetrahydropteroyltriglutamate--homocysteine methyltransferase: metE (OVA14_12045).
  N-Acetyl-L-glutamate => N-Acetyl-L-glutamate 5-phosphate. ATP + N-Acetyl-L-glutamate <=> ADP + N-Acetyl-L-glutamate 5-phosphate (R02649, EC 2.7.2.8). Catalysed by acetylglutamate kinase: argB (OVA14_00030).
  N-Acetyl-L-glutamate 5-phosphate => N-Acetyl-L-glutamate 5-semialdehyde. N-Acetyl-L-glutamate 5-semialdehyde + Orthophosphate + NADP+ <=> N-Acetyl-L-glutamate 5-phosphate + NADPH + H+ (R03443, EC 1.2.1.38). Catalysed by N-acetyl-gamma-glutamyl-phosphate reductase: argC (OVA14_00040).
  2-Dehydro-3-deoxy-D-arabino-heptonate 7-phosphate => 3-Dehydroquinate. 2-Dehydro-3-deoxy-D-arabino-heptonate 7-phosphate <=> 3-Dehydroquinate + Orthophosphate (R03083, EC 4.2.3.4). Catalysed by 3-dehydroquinate synthase: aroB (OVA14_11070).
  Glycerone phosphate <=> D-Glyceraldehyde 3-phosphate. D-Glyceraldehyde 3-phosphate <=> Glycerone phosphate (R01015, EC 5.3.1.1). Catalysed by triosephosphate isomerase (TIM): tpiA (OVA14_11395).
  D-Glyceraldehyde 3-phosphate <=> 3-Phospho-D-glyceroyl phosphate. D-Glyceraldehyde 3-phosphate + Orthophosphate + NAD+ <=> 3-Phospho-D-glyceroyl phosphate + NADH + H+ (R01061, EC 1.2.1.12). Catalysed by glyceraldehyde 3-phosphate dehydrogenase (phosphorylating): OVA14_13255.
  Phosphoenolpyruvate => Pyruvate. ATP + Pyruvate <=> ADP + Phosphoenolpyruvate (R00200, EC 2.7.1.40). Catalysed by pyruvate kinase: pyk (OVA14_11230).
  L-Threonine => 2-Oxobutanoate. L-Threonine <=> 2-Oxobutanoate + Ammonia (R00996, EC 4.3.1.19). Catalysed by threonine dehydratase: ilvA (OVA14_08070).
  L-Methionine => S-Adenosyl-L-methionine. Orthophosphate + Diphosphate + S-Adenosyl-L-methionine <=> ATP + L-Methionine + H2O (R00177, EC 2.5.1.6). Catalysed by S-adenosylmethionine synthetase: metK (OVA14_11140).
  L-Glutamate => L-Glutamyl 5-phosphate. ATP + L-Glutamate <=> ADP + L-Glutamyl 5-phosphate (R00239, EC 2.7.2.11). Catalysed by glutamate 5-kinase: proB (OVA14_12485).
  (R)-2-Methylmalate => 2-Methylmaleate. (R)-2-Methylmalate <=> 2-Methylmaleate + H2O (R03896, EC 4.2.1.35). Catalysed by 3-isopropylmalate/(R)-2-methylmalate dehydratase small subunit: leuD (OVA14_08545).
  2-Methylmaleate => D-erythro-3-Methylmalate. 2-Methylmaleate + H2O <=> D-erythro-3-Methylmalate (R03898, EC 4.2.1.35). Catalysed by 3-isopropylmalate/(R)-2-methylmalate dehydratase small subunit: leuD.
  alpha-Isopropylmalate => (2R,3S)-3-Isopropylmalate. (2R,3S)-3-Isopropylmalate <=> alpha-Isopropylmalate (R10170, EC 4.2.1.33). Catalysed by 3-isopropylmalate/(R)-2-methylmalate dehydratase small subunit: leuD.
  L-Glutamine => L-Glutamate. 2 L-Glutamate + NADP+ <=> L-Glutamine + 2-Oxoglutarate + NADPH + H+ (R00114, EC 1.4.1.13). Catalysed by glutamate synthase (NADPH) large chain: gltB (OVA14_11220).
  L-Serine => Pyruvate. L-Serine <=> Pyruvate + Ammonia (R00220, EC 4.3.1.19). Catalysed by threonine dehydratase: ilvA.
  O-Phospho-L-serine => L-Cysteine. O-Phospho-L-serine + Hydrogen sulfide <=> L-Cysteine + Orthophosphate (R07274, EC 2.5.1.47). Catalysed by cysteine synthase: cysK.
  L-Histidinol => L-Histidine. L-Histidinol + 2 NAD+ + H2O <=> L-Histidine + 2 NADH + 2 H+ (R01158, EC 1.1.1.23). Catalysed by histidinol dehydrogenase: hisD (OVA14_12850).

[Modules complete in this genome]
  Cysteine biosynthesis, serine => cysteine (M00021)
  Histidine biosynthesis, PRPP => histidine (M00026)
  Isoleucine biosynthesis, threonine => 2-oxobutanoate => isoleucine (M00570)
  Arginine biosynthesis, ornithine => arginine (M00844)
